Cardiolipin Biosynthesis CL(18:1(9Z)/20:5(5Z,8Z,11Z,14Z,17Z)/22:6(4Z,7Z,10Z,13Z,16Z,19Z)/20:3(11Z,14Z,17Z)) (SMP0654838)

Organism: Rattus norvegicus
Category: Metabolite Pathway / Metabolic

Description:
Cardiolipin (CL) is an important component of the inner mitochondrial membrane where it constitutes about 20% of the total lipid composition. It is essential for the optimal function of numerous enzymes that are involved in mitochondrial energy metabolism (Wikipedia). Cardiolipin biosynthesis occurs mainly in the mitochondria, but there also exists an alternative synthesis route for CDP-diacylglycerol that takes place in the endoplasmic reticulum. This second route may supplement this pathway. All membrane-localized enzymes are coloured dark green in the image. First, dihydroxyacetone phosphate (or glycerone phosphate) from glycolysis is used by the cytosolic enzyme glycerol-3-phosphate dehydrogenase [NAD(+)] to synthesize sn-glycerol 3-phosphate. Second, the mitochondrial outer membrane enzyme glycerol-3-phosphate acyltransferase esterifies an acyl-group to the sn-1 position of sn-glycerol 3-phosphate to form 1-acyl-sn-glycerol 3-phosphate (lysophosphatidic acid or LPA). Third, the enzyme 1-acyl-sn-glycerol-3-phosphate acyltransferase converts LPA into phosphatidic acid (PA or 1,2-diacyl-sn-glycerol 3-phosphate) by esterifying an acyl-group to the sn-2 position of the glycerol backbone. PA is then transferred to the inner mitochondrial membrane to continue cardiolipin synthesis. Fourth, magnesium-dependent phosphatidate cytidylyltransferase catalyzes the conversion of PA into CDP-diacylglycerol. Fifth, CDP-diacylglycerol--glycerol-3-phosphate 3-phosphatidyltransferase synthesizes phosphatidylglycerophosphate (PGP). Sixth, phosphatidylglycerophosphatase and protein-tyrosine phosphatase dephosphorylates PGP to form phosphatidylglycerol (PG). Last, cardiolipin synthase catalyzes the synthesis of cardiolipin by transferring a phosphatidyl group from a second CDP-diacylglycerol to PG. It requires a divalent metal cation cofactor.

References:
PMID 15057822, PMID 22673903, PMID 15489334, PMID 15632090